Path2Models BMID000000142419: Biosynthesis of vancomycin group antibiotics
Organism: Desulfosporosinus meridiei (strain ATCC BAA-275 / DSM 13257 / NCIMB 13706 / S10)
1 reaction and 2 genes.
The model assigns no subsystems; reactions are grouped by the KEGG pathway of their KEGG reaction, so a group may be only a fragment of its pathway. Arrows are two-way because the pipeline did not curate directions.

1. dTDPglucose 4,6-hydro-lyase, EC 4.2.1.46
   H2O + dTDP-4-dehydro-6-deoxy-alpha-D-glucose <=> dTDP-alpha-D-glucose  (intracellular)
   Genes: Desmer_4103 or Desmer_4166

Genes: Desmer_4103, Desmer_4166